Path2Models BMID000000142064: Benzoate degradation
Organism: Streptococcus salivarius (strain JIM8777)
2 reactions and 2 genes.
The model assigns no subsystems; reactions are grouped by the KEGG pathway of their KEGG reaction, so a group may be only a fragment of its pathway. Arrows are two-way because the pipeline did not curate directions.

- H(+) + NADH(2-) + acetyl-CoA(4-) ⇌ CoA + acetaldehyde + NAD(+) in the intracellular. acetaldehyde:NAD+ oxidoreductase (CoA-acetylating) (EC 1.2.1.10), encoded by adhE.
- (3E)-2-oxohex-3-enedioate ⇌ (3E)-2-oxohex-3-enedioate in the intracellular. R03966 (EC 5.3.2.-, 5.3.2.6), encoded by SALIVA_RS04980.